E. coli iJR904 (bioasp/meneco-pp): Fatty Acid Metabolism
Organism: an organism or community that the file does not name
3 reactions.
The model file names no subsystems; reactions are grouped by the subsystem or pathway that their identifiers have in BiGG, VMH, KEGG or MetaCyc, so a group may be only a fragment of its pathway.

1. Fatty acid oxidation (tetradecanoate)
   ATP C10H12N5O13P3 + 7 CoA + 6 FAD + 6 H2O + 6 NAD+ + Tetradecanoate (n-C14:0) -> 6 H+ + 6 FADH2 + Diphosphate + AMP C10H12N5O7P + 7 Acetyl-CoA + 6 NADH  (cytosol)

2. Fatty acid oxidation (n-C16:0)
   ATP C10H12N5O13P3 + 8 CoA + 7 FAD + 7 H2O + Hexadecanoate (n-C16:0) + 7 NAD+ -> 7 H+ + 7 FADH2 + Diphosphate + AMP C10H12N5O7P + 8 Acetyl-CoA + 7 NADH  (cytosol)

3. Fatty acid oxidation (octadecanoate)
   ATP C10H12N5O13P3 + 9 CoA + 8 FAD + 8 H2O + 8 NAD+ + Octadecanoate (n-C18:0) -> 8 H+ + 8 FADH2 + Diphosphate + AMP C10H12N5O7P + 9 Acetyl-CoA + 8 NADH  (cytosol)